One subsystem of reduced_model_S26 (LewisLabUCSD/iCHO3K), a genome-scale metabolic model of an organism or community that the file does not name: 33 reactions and 32 genes.

1. Nucleoside triphosphate pyrophosphorylase (utp), EC 3.6.1.8, 3.6.1.9
   h2o + Uridine 5'-triphosphate -> proton + diphosphate + ump c9h11n2o9p  (extracellular space)
   Genes: Itpa

2. carbamoyl-phosphate synthase (glutamine-hydrolysing), EC 6.3.5.5
   2 atp c10h12n5o13p3 + h2o + l-glutamine + bicarbonate -> 2 proton + l-glutamate(1-) + phosphate + 2 adp c10h12n5o10p2 + carbamoyl phosphate  (cytosol)
   Genes: Cad

3. aspartate carbamoyltransferase (reversible)
   l-aspartate(1-) + carbamoyl phosphate <-> proton + phosphate + n-carbamoyl-l-aspartate  (cytosol)
   Genes: Cad

4. dihydroorotase, EC 3.5.2.3
   h2o + (s)-dihydroorotate; (s)-4,5-dihydroorotate <-> proton + n-carbamoyl-l-aspartate  (cytosol)
   Genes: Cad

5. Cytosine deaminase, EC 3.5.4.1
   proton + h2o + cytosine -> ammonium + uracil  (cytosol)

6. Dihydrouracil Dehydrogenase (NADP), EC 1.3.1.2
   nicotinamide adenine dinucleotide phosphate + 5,6-dihydrouracil <-> proton + nicotinamide adenine dinucleotide phosphate - reduced + uracil  (cytosol)
   Genes: Dpyd

7. CTP synthase (glutamine), EC 6.3.4.2
   atp c10h12n5o13p3 + h2o + l-glutamine + Uridine 5'-triphosphate -> 2 proton + l-glutamate(1-) + phosphate + adp c10h12n5o10p2 + ctp c9h12n3o14p3  (cytosol)
   Genes: Ctps2 or Ctps1

8. dihydoorotic acid dehydrogenase (quinone10)
   ubiquinone-10 [mitochondrion] + (s)-dihydroorotate; (s)-4,5-dihydroorotate [cytosol] -> ubiquinol-10 [mitochondrion] + orotate c5h3n2o4 [cytosol]
   Genes: Dhodh

9. orotate phosphoribosyltransferase, EC 2.4.2.10
   diphosphate + orotidine 5'-phosphate <-> 5-phospho-alpha-d-ribose 1-diphosphate + orotate c5h3n2o4  (cytosol)
   Genes: Umps

10. dihydropyrimidinase (5,6-dihydrouracil), EC 3.5.2.2
   h2o + 5,6-dihydrouracil -> proton + n-carbamoyl-beta-alanine  (cytosol)
   Genes: Dpys or Dpysl3 or Dpysl2

11. b-ureidopropionase, EC 3.5.1.6
   2 proton + h2o + n-carbamoyl-beta-alanine -> ammonium + co2 + beta-alanine  (cytosol)
   Genes: Upb1

12. dTMP kinase in mitochondria, EC 2.7.4.12, 2.7.4.13, 2.7.4.9
   atp c10h12n5o13p3 + dtmp c10h13n2o8p -> adp c10h12n5o10p2 + dtdp c10h13n2o11p2  (mitochondrion)
   Genes: Dtymk

13. 5'-nucleotidase (dUMP), EC 3.1.3.5, 3.1.3.89
   h2o + dump c9h11n2o8p -> phosphate + deoxyuridine  (cytosol)
   Genes: Nt5c3a or Nt5c3b or Nt5c or Nt5c2

14. 5'-nucleotidase (UMP), lysosome, EC 3.1.3.5
   h2o + ump c9h11n2o9p -> phosphate + uridine  (lysosome)
   Genes: Acp2 or Acp3 or Acp6 or Acp5

15. 5'-nucleotidase (dCMP), lysosomal, EC 3.1.3.5, 3.1.3.89
   h2o + DCMP -> phosphate + 2'-deoxycytidine  (lysosome)
   Genes: Acp2 or Acp3 or Acp6 or Acp5

16. 5'-nucleotidase (CMP), EC 3.1.3.5, 3.1.3.91
   h2o + cmp c9h12n3o8p -> phosphate + cytidine  (cytosol)
   Genes: Nt5c3a or Nt5c2 or Nt5c1a or Nt5c or Nt5e or Nt5c1b

17. 5'-nucleotidase (dTMP), EC 3.1.3.35, 3.1.3.5, 3.1.3.89
   h2o + dtmp c10h13n2o8p -> phosphate + thymidine c10h14n2o5  (cytosol)
   Genes: Nt5c3a or Nt5c or Nt5c2 or Nt5c1a or Nt5e or Nt5c1b

18. 5'-nucleotidase (dTMP), lysosomal, EC 3.1.3.35, 3.1.3.5, 3.1.3.89
   h2o + dtmp c10h13n2o8p -> phosphate + thymidine c10h14n2o5  (lysosome)
   Genes: Acp2 or Acp3 or Acp6 or Acp5

19. orotidine-5'-phosphate decarboxylase, EC 4.1.1.23
   proton + orotidine 5'-phosphate -> co2 + ump c9h11n2o9p  (cytosol)
   Genes: Umps

20. 5'-nucleotidase (UMP), EC 3.1.3.5
   h2o + ump c9h11n2o9p -> phosphate + uridine  (cytosol)
   Genes: Nt5c3a or Nt5c or Nt5c2

21. uridine kinase (ATP:Uridine), EC 2.7.1.213, 2.7.1.48
   atp c10h12n5o13p3 + uridine -> proton + adp c10h12n5o10p2 + ump c9h11n2o9p  (cytosol)
   Genes: Uck1 or Uck2 or Uckl1

22. Uridine Kinase, EC 2.7.1.48
   gtp c10h12n5o14p3 + uridine -> proton + gdp c10h12n5o11p2 + ump c9h11n2o9p  (cytosol)
   Genes: Uck1 or Uck2 or Uckl1

23. 5,6-Dihydrothymine:NAD+ oxidoreductase Pyrimidine metabolism EC:1.3.1.1
   proton + nicotinamide adenine dinucleotide - reduced + thymine c5h6n2o2 -> nicotinamide adenine dinucleotide + 5,6-dihydrothymine  (cytosol)

24. dihydropyrimidinase (dihydrothymine), EC 3.5.2.2
   h2o + 5,6-dihydrothymine -> proton + 3-ureidoisobutyrate  (cytosol)
   Genes: Dpys

25. beta-ureidopropionase (D-3-amino-isobutanoate forming)
   2 proton + h2o + 3-ureidoisobutyrate -> ammonium + co2 + d-3-amino-isobutanoate  (cytosol)
   Genes: Upb1

26. 2-Deoxyguanosine 5-triphosphate pyrophosphohydrolase Purine metabolism EC:3.6.1.19, EC 3.6.1.-, 3.6.1.9
   h2o + dgtp c10h12n5o13p3 <-> proton + diphosphate + dgmp c10h12n5o7p  (extracellular space)
   Genes: Itpa

27. (R)-3-Amino-2-methylpropanoate:2-oxoglutarate aminotransferase EC:2.6.1.22
   2-oxoglutarate + d-3-amino-isobutanoate <-> l-glutamate(1-) + 2-methyl-3-oxopropanoate  (mitochondrion)
   Genes: Abat

28. RE0452
   datp c10h12n5o12p3 + DTMP <-> dtdp c10h13n2o11p2 + dadp c10h12n5o9p2  (nucleus)

29. RE0453
   datp c10h12n5o12p3 + dtdp c10h13n2o11p2 <-> dttp c10h13n2o14p3 + dadp c10h12n5o9p2  (nucleus)
   Genes: LOC100765914 or LOC100765627

30. RE1530
   dgtp c10h12n5o13p3 + deoxyuridine -> proton + dgdp c10h12n5o10p2 + dump c9h11n2o8p  (mitochondrion)
   Genes: Tk2

31. RE2954
   proton + phosphoenolpyruvate + dtdp c10h13n2o11p2 -> pyruvate + dttp c10h13n2o14p3  (cytosol)
   Genes: Pkm

32. ATP:deoxycitidine 5-phosphotransferase Pyrimidine metabolism EC:2.7.1.74
   atp c10h12n5o13p3 + deoxycytidine -> proton + adp c10h12n5o10p2 + dcmp c9h12n3o7p  (cytosol)
   Genes: Tk2

33. 5'-nucleotidase (dCMP), EC 3.1.3.5, 3.1.3.89
   h2o + dcmp c9h12n3o7p -> phosphate + deoxycytidine  (cytosol)
   Genes: Nt5c1b or Nt5c or Guca1a or Nt5c1a or Nt5c3a or Nt5e

Subsystem: PYRIMIDINE METABOLISM